1234 (emmaatlls/git_repository_emma): Cholesterol degradation
Organism: an organism or community that the file does not name
30 reactions and 10 genes.
The model file names no subsystems; reactions are grouped by the subsystem or pathway that their identifiers have in BiGG, VMH, KEGG or MetaCyc, so a group may be only a fragment of its pathway.

1. MNXR6103
   Chsterol c + O2 => Cholest-4-en-3-one + Hydrogen peroxide  (cytosol)
   Genes: ECPGAH_02386

2. MNXR19061
   Cholest-4-en-3-one + Nicotinamide adenine dinucleotide - reduced + O2 => H+ + H2O + 26-Hydroxycholest-4-en-3-one + Nicotinamide adenine dinucleotide  (cytosol)
   Genes: ECPGAH_00181

3. CYP2
   26-Hydroxycholest-4-en-3-one + Nicotinamide adenine dinucleotide => H+ + Nicotinamide adenine dinucleotide - reduced + 26-Oxocholest-4-en-3-one  (cytosol)
   Genes: ECPGAH_00181

4. CYP3
   H+ + Nicotinamide adenine dinucleotide - reduced + O2 + 26-Oxocholest-4-en-3-one => 26-Carboxycholest-4-en-3-one + H2O + Nicotinamide adenine dinucleotide  (cytosol)
   Genes: ECPGAH_00181

5. MNXR86378
   ATP + 26-Carboxycholest-4-en-3-one + Coenzyme A + 3 H+ => ADP + CoA-cholest-4-en-3-one C8 side chain + Phosphate  (cytosol)

6. MNXR87732
   CoA-cholest-4-en-3-one C8 side chain + Flavin adenine dinucleotide oxidized => CoA-24-ene-cholest-4-en-3-one C8 side chain + Flavin adenine dinucleotide reduced  (cytosol)

7. ECHA191
   CoA-24-ene-cholest-4-en-3-one C8 side chain + H2O <=> CoA-24-hydroxy-cholest-4-en-3-one C8 side chain  (cytosol)
   Genes: ECPGAH_01637

8. FADB2
   CoA-24-hydroxy-cholest-4-en-3-one C8 side chain + Nicotinamide adenine dinucleotide => H+ + Nicotinamide adenine dinucleotide - reduced + CoA-24-one-cholest-4-en-3-one C8 side chain  (cytosol)

9. MNXR76950
   Coenzyme A + CoA-24-one-cholest-4-en-3-one C8 side chain => CoA-cholest-4-en-3-one C5 side chain + Propanoyl-CoA  (cytosol)

10. MNXR87732
   CoA-cholest-4-en-3-one C5 side chain + Flavin adenine dinucleotide oxidized => CoA-22-ene-cholest-4-en-3-one C5 side chain + Flavin adenine dinucleotide reduced  (cytosol)

11. ECHA192
   CoA-22-ene-cholest-4-en-3-one C5 side chain + H2O <=> CoA-22-hydroxy-cholest-4-en-3-one C5 side chain  (cytosol)
   Genes: ECPGAH_01637

12. FADB3
   CoA-22-hydroxy-cholest-4-en-3-one C5 side chain + Nicotinamide adenine dinucleotide => H+ + Nicotinamide adenine dinucleotide - reduced + CoA-22-one-cholest-4-en-3-one C5 side chain  (cytosol)

13. MNXR22325
   Coenzyme A + CoA-22-one-cholest-4-en-3-one C5 side chain => Acetyl-CoA + CoA-cholest-4-en-3-one C3 side chain  (cytosol)

14. MNXR87738
   CoA-cholest-4-en-3-one C3 side chain + Flavin adenine dinucleotide oxidized => CoA-20-ene-cholest-4-en-3-one C5 side chain + Flavin adenine dinucleotide reduced  (cytosol)

15. ECHA193
   CoA-20-ene-cholest-4-en-3-one C5 side chain + H2O <=> CoA-20-hydroxy-cholest-4-en-3-one C5 side chain  (cytosol)

16. MNXR76960
   CoA-20-hydroxy-cholest-4-en-3-one C5 side chain => Androst-4-ene-3,17-dione + 4 H+ + Propanoyl-CoA  (cytosol)
   Genes: ECPGAH_05958

17. MNXR85993
   Androst-4-ene-3,17-dione + Nicotinamide adenine dinucleotide => Androsta-1,4-diene-3,17-dione + H+ + Nicotinamide adenine dinucleotide - reduced  (cytosol)
   Genes: ECPGAH_05361

18. R09860
   Androsta-1,4-diene-3,17-dione + H+ + Nicotinamide adenine dinucleotide - reduced + O2 => 9alpha-Hydroxyandrosta-1,4-diene-3,17-dione + H2O + Nicotinamide adenine dinucleotide  (cytosol)

19. MNXR19078
   9alpha-Hydroxyandrosta-1,4-diene-3,17-dione => Secophenol  (cytosol)

20. MNXR75761
   Secophenol + Reduced FMN + O2 => 3,4-Dihydroxy-9,10-secoandrosta-1,3,5(10)-triene-9,17-dione + FMN C17H19N4O9P + H2O  (cytosol)
   Genes: ECPGAH_02436

21. R04597
   3,4-Dihydroxy-9,10-secoandrosta-1,3,5(10)-triene-9,17-dione + O2 => 9,10-disecoandrosta-1(10),2-dien-4-oate  (cytosol)

22. MNXR76953
   9,10-disecoandrosta-1(10),2-dien-4-oate + H2O => (2Z,4Z)-2-Hydroxyhexa-2,4-dienoic acid + 3-[(3aS,4S,7aS)-7a-Methyl-1,5-dioxo-octahydro-1H-inden-4-yl]propanoic acid  (cytosol)
   Genes: ECPGAH_04772

23. R09960
   H2O + (2Z,4Z)-2-Hydroxyhexa-2,4-dienoic acid => 4-Hydroxy-2-oxohexanoic acid + H+  (cytosol)

24. MNXR22341
   ATP + Coenzyme A + 3 H+ + 3-[(3aS,4S,7aS)-7a-Methyl-1,5-dioxo-octahydro-1H-inden-4-yl]propanoic acid => AMP + 3-[(3aS,4S,7aS)-7a-Methyl-1,5-dioxo-octahydro-1H-inden-4-yl]propanoyl-CoA; + Diphosphate  (cytosol)
   Genes: ECPGAH_05395

25. HIPB
   H+ + 3-[(3aS,4S,7aS)-7a-Methyl-1,5-dioxo-octahydro-1H-inden-4-yl]propanoyl-CoA; + Nicotinamide adenine dinucleotide - reduced => 5-hydroxy-3-[(3aS,4S,5R,7aS)-7a-methyl-1,5-dioxo-octahydro-1H-inden-4-yl]propanoyl-CoA + Nicotinamide adenine dinucleotide  (cytosol)

26. MNXR87739
   5-hydroxy-3-[(3aS,4S,5R,7aS)-7a-methyl-1,5-dioxo-octahydro-1H-inden-4-yl]propanoyl-CoA + Flavin adenine dinucleotide oxidized + H+ => Flavin adenine dinucleotide reduced + (2E)-3-[(3aS,4S,5R,7aS)-5-hydroxy-7a-methyl-1-oxo-octahydro-1H-inden-4-yl]prop-2-enoyl-CoA  (cytosol)
   Genes: ECPGAH_04665

27. MNXR84970
   H2O + (2E)-3-[(3aS,4S,5R,7aS)-5-hydroxy-7a-methyl-1-oxo-octahydro-1H-inden-4-yl]prop-2-enoyl-CoA => 3-[(3aS,4S,5R,7aS)-5-hydroxy-7a-methyl-1-oxo-octahydro-1H-inden-4-yl]-3-hydroxypropanoyl-CoA  (cytosol)

28. MNXR22345
   3-[(3aS,4S,5R,7aS)-5-hydroxy-7a-methyl-1-oxo-octahydro-1H-inden-4-yl]-3-hydroxypropanoyl-CoA + Nicotinamide adenine dinucleotide => H+ + 3-[(3aS,4S,5R,7aS)-5-hydroxy-7a-methyl-1-oxo-octahydro-1H-inden-4-yl]-3-oxopropanoyl-CoA + Nicotinamide adenine dinucleotide - reduced  (cytosol)

29. HIAA
   H2O + 3-[(3aS,4S,5R,7aS)-5-hydroxy-7a-methyl-1-oxo-octahydro-1H-inden-4-yl]-3-oxopropanoyl-CoA => Acetyl-CoA + 3-[(3aS,4S,5R,7aS)-5-hydroxy-7a-methyl-1-oxo-octahydro-1H-indene-4-carboxylate  (cytosol)

30. MNXR19104
   Chsterol c + Nicotinamide adenine dinucleotide => Cholest-4-en-3-one + H+ + Nicotinamide adenine dinucleotide - reduced  (cytosol)
   Genes: ECPGAH_03864